# Cardiolipin Biosynthesis CL(i-12:0/i-15:0/i-14:0/a-17:0)[rac] (SMP0401666)

Organism: Homo sapiens
Category: Metabolite Pathway / Metabolic

## Summary
Cardiolipin (CL) is an important component of the inner mitochondrial membrane where it constitutes about 20% of the total lipid composition. It is essential for the optimal function of numerous enzymes that are involved in mitochondrial energy metabolism (Wikipedia). Cardiolipin biosynthesis occurs mainly in the mitochondria, but there also exists an alternative synthesis route for CDP-diacylglycerol that takes place in the endoplasmic reticulum. This second route may supplement this pathway. All membrane-localized enzymes are coloured dark green in the image. First, dihydroxyacetone phosphate (or glycerone phosphate) from glycolysis is used by the cytosolic enzyme glycerol-3-phosphate dehydrogenase [NAD(+)] to synthesize sn-glycerol 3-phosphate. Second, the mitochondrial outer membrane enzyme glycerol-3-phosphate acyltransferase esterifies an acyl-group to the sn-1 position of sn-glycerol 3-phosphate to form 1-acyl-sn-glycerol 3-phosphate (lysophosphatidic acid or LPA). Third, the enzyme 1-acyl-sn-glycerol-3-phosphate acyltransferase converts LPA into phosphatidic acid (PA or 1,2-diacyl-sn-glycerol 3-phosphate) by esterifying an acyl-group to the sn-2 position of the glycerol backbone. PA is then transferred to the inner mitochondrial membrane to continue cardiolipin synthesis. Fourth, magnesium-dependent phosphatidate cytidylyltransferase catalyzes the conversion of PA into CDP-diacylglycerol. Fifth, CDP-diacylglycerol--glycerol-3-phosphate 3-phosphatidyltransferase synthesizes phosphatidylglycerophosphate (PGP). Sixth, phosphatidylglycerophosphatase and protein-tyrosine phosphatase dephosphorylates PGP to form phosphatidylglycerol (PG). Last, cardiolipin synthase catalyzes the synthesis of cardiolipin by transferring a phosphatidyl group from a second CDP-diacylglycerol to PG. It requires a divalent metal cation cofactor.

## Reactions among these elements
1. Dihydroxyacetone phosphate + NADH => Glycerol 3-phosphate + NAD; catalysed by Glycerol-3-phosphate dehydrogenase [NAD(+)], cytoplasmic (GPD1)
2. Isododecanoyl-CoA + Glycerol 3-phosphate => Coenzyme A + LysoPA(i-12:0/0:0); catalysed by Glycerol-3-phosphate acyltransferase (GPAM)
3. LysoPA(i-12:0/0:0) + Isopentadecanoyl-CoA => PA(i-12:0/i-15:0) + Coenzyme A; catalysed by 1-Acyl-sn-glycerol-3-phosphate acyltransferase epsilon (AGPAT5)
4. Cytidine triphosphate + PA(i-12:0/i-15:0) => Pyrophosphate + CDP-DG(i-12:0/i-15:0); catalysed by Phosphatidate cytidylyltransferase 2 (CDS2)
5. CDP-DG(i-12:0/i-15:0) + Glycerol 3-phosphate => PGP(i-12:0/i-15:0) + Cytidine monophosphate; catalysed by CDP-diacylglycerol--glycerol-3-phosphate 3-phosphatidyltransferase, mitochondrial (PGS1)

## Proteins
Glycerol-3-phosphate dehydrogenase [NAD(+)], cytoplasmic (GPD1, P21695); 1-Acyl-sn-glycerol-3-phosphate acyltransferase epsilon (AGPAT5, Q9NUQ2); Phosphatidate cytidylyltransferase 2 (CDS2, O95674); CDP-diacylglycerol--glycerol-3-phosphate 3-phosphatidyltransferase, mitochondrial (PGS1, Q32NB8); Phosphatidylglycerophosphatase and protein-tyrosine phosphatase 1 (PTPMT1, Q8WUK0); Cardiolipin synthase (CRLS1, Q9UJA2); Glycerol-3-phosphate acyltransferase

## Genes in the diagram
GPAM

## Metabolites
CDP-DG(i-12:0/i-15:0); CDP-DG(i-14:0/a-17:0); Coenzyme A; Cytidine monophosphate; Cytidine triphosphate; Dihydroxyacetone phosphate; Glycerol 3-phosphate; Hydrogen Ion; Isododecanoyl-CoA; Isopentadecanoyl-CoA; LysoPA(i-12:0/0:0); NAD; NADH; PA(i-12:0/i-15:0); PG(16:0/16:0); PGP(i-12:0/i-15:0); Phosphate; Pyrophosphate; Water

## References
PMID 16678169, PMID 21173190, PMID 22409430, PMID 16460752, PMID 24549054, PMID 7772607, PMID 14702039, PMID 17974005